Cardiolipin Biosynthesis CL(i-13:0/i-15:0/i-20:0/i-18:0) (SMP0058127, PW059052)

Organism: Homo sapiens
Category: Metabolite Pathway / Disease

Summary:
Cardiolipin (CL) is an important component of the inner mitochondrial membrane where it constitutes about 20% of the total lipid composition. It is essential for the optimal function of numerous enzymes that are involved in mitochondrial energy metabolism. (Wikipedia) Cardiolipin biosynthesis occurs mainly in the mitochondria, but there also exists an alternative synthesis route for CDP-diacylglycerol that takes place in the endoplasmic reticulum. This second route may supplement this pathway. All membrane-localized enzymes are coloured dark green in the image. First, dihydroxyacetone phosphate (or glycerone phosphate) from glycolysis is used by the cytosolic enzyme glycerol-3-phosphate dehydrogenase [NAD(+)] to synthesize sn-glycerol 3-phosphate. Second, the mitochondrial outer membrane enzyme glycerol-3-phosphate acyltransferase esterifies an acyl-group to the sn-1 position of sn-glycerol 3-phosphate to form 1-acyl-sn-glycerol 3-phosphate (lysophosphatidic acid or LPA). Third, the enzyme 1-acyl-sn-glycerol-3-phosphate acyltransferase converts LPA into phosphatidic acid (PA or 1,2-diacyl-sn-glycerol 3-phosphate) by esterifying an acyl-group to the sn-2 position of the glycerol backbone. PA is then transferred to the inner mitochondrial membrane to continue cardiolipin synthesis. Fourth, magnesium-dependent phosphatidate cytidylyltransferase catalyzes the conversion of PA into CDP-diacylglycerol. Fifth, CDP-diacylglycerol--glycerol-3-phosphate 3-phosphatidyltransferase synthesizes phosphatidylglycerophosphate (PGP). Sixth, phosphatidylglycerophosphatase and protein-tyrosine phosphatase dephosphorylates PGP to form phosphatidylglycerol (PG). Last, cardiolipin synthase catalyzes the synthesis of cardiolipin by transferring a phosphatidyl group from a second CDP-diacylglycerol to PG. It requires a divalent metal cation cofactor. Newly synthesized cardiolipins undergo remodeling, a process carried out by the enzyme tafazzin. A mutated tafazzin gene disrupts this post-synthetic remodeling and causes Barth syndrome (BTHS), an X-linked human disease (PMID: 16973164). BTHS patients seem to lack acyl specificity and consequently, many potential cardiolipin species can exist (PMID: 16226238).

Steps:
1. NADH + Dihydroxyacetone phosphate + Hydrogen Ion => NAD + Glycerol 3-phosphate; catalyst: Glycerol-3-phosphate dehydrogenase [NAD(+)], cytoplasmic (GPD1)
2. Isotridecanoyl-CoA + Glycerol 3-phosphate => Coenzyme A + LPA(i-13:0/0:0); catalyst: Glycerol-3-phosphate acyltransferase 1, mitochondrial (GPAM)
3. LPA(i-13:0/0:0) + Isopentadecanoyl-CoA => Coenzyme A + PA(i-13:0/i-15:0); catalyst: 1-acyl-sn-glycerol-3-phosphate acyltransferase epsilon (AGPAT5)
4. PA(i-13:0/i-15:0) + Cytidine triphosphate => CDP-DG(i-13:0/i-15:0) + Pyrophosphate; catalyst: Phosphatidate cytidylyltransferase 2 (CDS2); EC 2.7.7.41
5. CDP-DG(i-13:0/i-15:0) + Glycerol 3-phosphate => Cytidine monophosphate + PGP(i-13:0/i-15:0); catalyst: CDP-diacylglycerol--glycerol-3-phosphate 3-phosphatidyltransferase, mitochondrial (PGS1); EC 2.7.8.5
6. Water + PGP(i-13:0/i-15:0) => PG(i-13:0/i-15:0) + Phosphate; catalyst: Phosphatidylglycerophosphatase and protein-tyrosine phosphatase 1 (PTPMT1)
7. PG(i-13:0/i-15:0) + CDP-DG(i-20:0/i-18:0) => Cytidine monophosphate + CL(i-13:0/i-15:0/i-20:0/i-18:0); catalyst: Cardiolipin synthase (CRLS1)

Linked pathways:
Glycolysis via Dihydroxyacetone phosphate

Proteins:
Phosphatidate cytidylyltransferase 2 (CDS2, O95674); Cardiolipin synthase (CRLS1, Q9UJA2); CDP-diacylglycerol--glycerol-3-phosphate 3-phosphatidyltransferase, mitochondrial (PGS1, Q32NB8); Glycerol-3-phosphate acyltransferase 1, mitochondrial (GPAM, Q9HCL2); Glycerol-3-phosphate dehydrogenase [NAD(+)], cytoplasmic (GPD1, P21695); Phosphatidylglycerophosphatase and protein-tyrosine phosphatase 1 (PTPMT1, Q8WUK0); 1-acyl-sn-glycerol-3-phosphate acyltransferase epsilon (AGPAT5, Q9NUQ2)

Metabolites:
CDP-DG(i-13:0/i-15:0); CDP-DG(i-20:0/i-18:0); CL(i-13:0/i-15:0/i-20:0/i-18:0); Coenzyme A; Cytidine monophosphate; Cytidine triphosphate; Dihydroxyacetone phosphate; Glycerol 3-phosphate; Hydrogen Ion; Isopentadecanoyl-CoA; Isotridecanoyl-CoA; LPA(i-13:0/0:0); NAD; NADH; PA(i-13:0/i-15:0); PG(i-13:0/i-15:0); PGP(i-13:0/i-15:0); Phosphate; Pyrophosphate; Water

References:
PMID 16678169, PMID 21173190, PMID 22409430, PMID 18238778, PMID 16460752, PMID 24549054, PMID 7772607, PMID 14702039, PMID 17974005